One subsystem of AGORA2 Streptococcus agalactiae MRI Z1 213, a genome-scale metabolic model of Streptococcus agalactiae MRI Z1 213, version 2.01: 5 reactions and 10 genes.

- (S)-2-Acetolactate + H+ → (R)-Acetoin + CO2 in the cytosol. acetolactate decarboxylase (EC 4.1.1.5), encoded by WP_000005476.1 or SAG0161_RS122665.
- (R)-Acetoin + CoA + NAD+ ⇌ Acetaldehyde + Acetyl-CoA + H+ + NADH in the cytosol. acetoin dehydrogenase complex (EC 2.3.1.190), encoded by SAG0161_RS121490 and SAG0161_RS121485 and SAG0161_RS121480 and SAG0161_RS121475.
- R R 2 3 Butanediol + NAD+ ⇌ (R)-Acetoin + H+ + NADH in the cytosol. R R butanediol dehydrogenase (EC 1.1.1.4), encoded by SAG0161_RS119695.
- Acetoacetyl-CoA + H+ + NADPH → (S)-3-hydroxybutanoyl-CoA(4-) + NADP+ in the cytosol. acetoacetyl-CoA reductase reversible, encoded by (WP_000153120.1 or SAG0161_RS116295) or (WP_000153120.1 or SAG0161_RS116295).
- H2O + NAD+ + Succinic semialdehyde ⇌ 2 H+ + NADH + Succinate in the cytosol. succinate-semialdehyde dehydrogenase (NAD), reversible (EC 1.2.1.16, 1.2.1.24), encoded by SAG0161_RS116055.

Genes: WP_000005476.1, SAG0161_RS122665, SAG0161_RS121490, SAG0161_RS121485, SAG0161_RS121480, SAG0161_RS121475, SAG0161_RS119695, WP_000153120.1, SAG0161_RS116295, SAG0161_RS116055

Subsystem: Butanoate metabolism